Lactobacillus rhamnosus strain Lr032 (Tjmoutinho/Lactobacillus): Ascorbate and aldarate metabolism
Organism: Lacticaseibacillus rhamnosus
3 reactions and 4 genes.
The model file names no subsystems; reactions are grouped by the subsystem or pathway that their identifiers have in BiGG, VMH, KEGG or MetaCyc, so a group may be only a fragment of its pathway.

- D-Mucic acid => H2O + 5-Dehydro-4-deoxy-D-glucarate in the cytosol. galactarate hydro-lyase (5-dehydro-4-deoxy-D-glucarate-forming) (EC 4.2.1.42), encoded by 47715__SBML_DOTaSBML_DOT__peg_._2682.
- H2O + L-Ascorbate 6-phosphate => 3-keto-L-gulonate-6-phosphate in the cytosol. L-ascorbate 6-phosphate lactonase (EC 3.1.1.-), encoded by 47715__SBML_DOTaSBML_DOT__peg_._2547 or 47715__SBML_DOTaSBML_DOT__peg_._937.
- Phosphate + H+ + GDP-L-galactose <=> GDP + L-Galactose 1-phosphate in the cytosol. rxn07493 (EC 2.7.7.-, 2.7.7.69), encoded by 47715__SBML_DOTaSBML_DOT__peg_._1117.